Citric Acid Cycle in an organism or community that the file does not name
Subsystem of SRR9206512.asm1 (Gibbons-Lab/2021_microbiome_course_data), a genome-scale metabolic model of an organism or community that the file does not name. It holds 16 reactions and 20 genes.
The model file names no subsystems; reactions are grouped by the subsystem or pathway that their identifiers have in BiGG, VMH, KEGG or MetaCyc, so a group may be only a fragment of its pathway.

reaction | equation | compartment | EC | gene rule | PMID
Oxoglutarate dehydrogenase (dihydrolipoamide S-succinyltransferase) | Coenzyme A + S Succinyldihydrolipoamide -> Dihydrolipoamide + Succinyl-CoA | cytosol | 2.3.1.61 | k141_150_27 | -
Succinyl-CoA synthetase (ADP-forming) | ATP + Coenzyme A + Succinate <-> ADP + Phosphate + Succinyl-CoA | cytosol | 6.2.1.5 | k141_177_78 or (k141_138_101 and k141_138_102) | -
FRD | Flavin adenine dinucleotide reduced + Fumarate -> Flavin adenine dinucleotide oxidized + Succinate | cytosol | 1.3.5.1 | k141_177_73 | -
Fumarate reductase | Fumarate + Menaquinol 8 -> Menaquinone 8 + Succinate | cytosol | - | k141_177_73 | -
Fumarate reductase | 2-Demethylmenaquinol 8 + Fumarate -> 2-Demethylmenaquinone 8 + Succinate | cytosol | 1.3.99.1 | k141_177_73 | -
Fumarase | Fumarate + H2O <-> L-Malate | cytosol | 4.2.1.2 | k141_31_111 or k141_64_18 | -
Malate dehydrogenase | L-Malate + Nicotinamide adenine dinucleotide <-> H+ + Nicotinamide adenine dinucleotide - reduced + Oxaloacetate | cytosol | 1.1.1.299, 1.1.1.37 | k141_70_36 | -
Citrate synthase | Acetyl-CoA + H2O + Oxaloacetate -> Citrate + Coenzyme A + H+ | cytosol | 2.3.3.1, 2.3.3.16, 2.3.3.3 | k141_118_4 | -
Aconitate hydratase | Citrate <-> Isocitrate | cytosol | 4.2.1.3 | k141_118_6 or (k141_124_27 and k141_124_28) | -
Aconitase (half-reaction B, Isocitrate hydro-lyase) | Cis-Aconitate + H2O <-> Isocitrate | cytosol | 4.2.1.3 | k141_118_6 | -
Isocitrate dehydrogenase (NADP) | Isocitrate + Nicotinamide adenine dinucleotide phosphate <-> 2-Oxoglutarate + CO2 + Nicotinamide adenine dinucleotide phosphate - reduced | cytosol | 1.1.1.42 | k141_118_5 | -
2-Oxogluterate dehydrogenase | 2-Oxoglutarate + Coenzyme A + Nicotinamide adenine dinucleotide -> CO2 + Nicotinamide adenine dinucleotide - reduced + Succinyl-CoA | cytosol | 1.2.1.52, 1.2.4.2, 1.8.1.4, 2.3.1.61 | k141_177_75 or k141_64_17 or (k141_150_27 and k141_177_75) | -
MNXR84838 | 2-Oxoglutarate + Coenzyme A + 2 Oxidized ferredoxin -> CO2 + 2 Reduced ferredoxin + H+ + Succinyl-CoA | cytosol | - | k141_194_213 and k141_194_214 | -
2 oxoglutarate decarboxylase | 2-Oxoglutarate + H+ -> CO2 + Succinic semialdehyde | cytosol | 4.1.1.71 | k141_71_39 or k141_92_7 | -
Aconitase (half-reaction A, Citrate hydro-lyase) | Citrate <-> Cis-Aconitate + H2O | cytosol | 4.2.1.3 | k141_118_6 | -
Succinate dehydrogenase | Flavin adenine dinucleotide reduced + Fumarate -> Flavin adenine dinucleotide oxidized + Succinate | cytosol | 1.3.5.1 | k141_143_68 or k141_177_73 | -

Genes: k141_118_6, k141_124_27, k141_124_28, k141_177_75, k141_64_17, k141_150_27, k141_118_4, k141_177_73, k141_31_111, k141_64_18, k141_118_5, k141_194_213, k141_194_214, k141_70_36, k141_71_39, k141_92_7, k141_143_68, k141_177_78, k141_138_101, k141_138_102